One subsystem of AGORA2 Aeromonas dhakensis 173, a genome-scale metabolic model of Aeromonas dhakensis 173, version 2.01: 18 reactions and 7 genes.

1. Hydrolysis of L-alanyl-L-aspartate, EC 3.4.11.23
   L-alanyl-L-aspartate + H2O <=> L-alanine + L-aspartate  (cytosol)
   Genes: F879_RS0112230 or F879_RS0100045 or F879_RS0114480 or F879_RS0121815 or (F879_RS0113950 or F879_RS0113945) or F879_RS0108530

2. Hydrolysis of L-alanyl-L-glutamine, EC 3.4.11.23
   L-alanyl-L-glutamine + H2O <=> L-alanine + L-glutamine  (cytosol)
   Genes: F879_RS0112230 or F879_RS0100045 or F879_RS0114480 or F879_RS0121815 or (F879_RS0113945 or F879_RS0113950) or F879_RS0108530

3. Hydrolysis of L-alanyl-L-glutamate, EC 3.4.11.23
   L-alanyl-L-glutamate + H2O <=> L-alanine + L-glutamate  (cytosol)
   Genes: F879_RS0112230 or F879_RS0100045 or F879_RS0114480 or F879_RS0121815 or (F879_RS0113945 or F879_RS0113950) or F879_RS0108530

4. Hydrolysis of L-alanylglycine, EC 3.4.11.23
   L-alanylglycine + H2O <=> L-alanine + Glycine  (cytosol)
   Genes: F879_RS0112230 or F879_RS0100045 or F879_RS0114480 or F879_RS0121815 or (F879_RS0113950 or F879_RS0113945) or F879_RS0108530

5. Hydrolysis of L-alanyl-L-histidine, EC 3.4.11.23
   L-alanyl-L-histidine + H2O <=> L-alanine + L-histidine  (cytosol)
   Genes: F879_RS0112230 or F879_RS0100045 or F879_RS0114480 or F879_RS0121815 or (F879_RS0113950 or F879_RS0113945) or F879_RS0108530

6. Hydrolysis of L-alanyl-L-leucine, EC 3.4.11.23
   L-alanyl-L-leucine + H2O <=> L-alanine + L-leucine  (cytosol)
   Genes: F879_RS0112230 or F879_RS0100045 or F879_RS0114480 or F879_RS0121815 or (F879_RS0113945 or F879_RS0113950) or F879_RS0108530

7. Hydrolysis of L-alanyl-L-threonine, EC 3.4.11.23
   L-alanyl-L-threonine + H2O <=> L-alanine + L-threonine  (cytosol)
   Genes: F879_RS0112230 or F879_RS0100045 or F879_RS0114480 or F879_RS0121815 or (F879_RS0113950 or F879_RS0113945) or F879_RS0108530

8. Hydrolysis of L-methionyl-L-alanine, EC 3.4.11.23
   H2O + L-methionyl-L-alanine <=> L-alanine + L-methionine  (cytosol)
   Genes: F879_RS0112230 or F879_RS0100045 or F879_RS0114480 or F879_RS0121815 or (F879_RS0113950 or F879_RS0113945) or F879_RS0108530

9. Hydrolysis of Glycyl-L-methionine, EC 3.4.11.23
   Glycyl-L-methionine + H2O <=> Glycine + L-methionine  (cytosol)
   Genes: F879_RS0112230 or F879_RS0100045 or F879_RS0114480 or F879_RS0121815 or (F879_RS0113945 or F879_RS0113950) or F879_RS0108530

10. Hydrolysis of Glycyl-L-asparagine, EC 3.4.11.23
   Glycyl-L-asparagine + H2O <=> L-asparagine + Glycine  (cytosol)
   Genes: F879_RS0112230 or F879_RS0100045 or F879_RS0114480 or F879_RS0121815 or (F879_RS0113945 or F879_RS0113950) or F879_RS0108530

11. Hydrolysis of Glycyl-L-aspartate, EC 3.4.11.23
   Glycyl-L-aspartate + H2O <=> L-aspartate + Glycine  (cytosol)
   Genes: F879_RS0112230 or F879_RS0100045 or F879_RS0114480 or F879_RS0121815 or (F879_RS0113950 or F879_RS0113945) or F879_RS0108530

12. Hydrolysis of Glycyl-L-glutamine, EC 3.4.11.23
   Glycyl-L-glutamine + H2O <=> L-glutamine + Glycine  (cytosol)
   Genes: F879_RS0112230 or F879_RS0100045 or F879_RS0114480 or F879_RS0121815 or (F879_RS0113945 or F879_RS0113950) or F879_RS0108530

13. Hydrolysis of Glycyl-L-glutamate, EC 3.4.11.23
   Glycyl-L-glutamate + H2O <=> L-glutamate + Glycine  (cytosol)
   Genes: F879_RS0112230 or F879_RS0100045 or F879_RS0114480 or F879_RS0121815 or (F879_RS0113945 or F879_RS0113950) or F879_RS0108530

14. Hydrolysis of Glycylleucine, EC 3.4.11.2
   Glycylleucine + H2O <=> Glycine + L-leucine  (cytosol)
   Genes: F879_RS0112230 or F879_RS0100045 or F879_RS0114480 or F879_RS0121815 or (F879_RS0113945 or F879_RS0113950) or F879_RS0108530

15. Hydrolysis of Glycylphenylalanine, EC 3.4.11.2
   Glycylphenylalanine + H2O <=> Glycine + L-phenylalanine  (cytosol)
   Genes: F879_RS0112230 or F879_RS0100045 or F879_RS0114480 or F879_RS0121815 or (F879_RS0113945 or F879_RS0113950) or F879_RS0108530

16. Hydrolysis of Prolylglycine, EC 3.4.13.18
   Glycylproline + H2O <=> Glycine + L-proline  (cytosol)
   Genes: F879_RS0112230 or F879_RS0100045 or F879_RS0114480 or F879_RS0121815 or (F879_RS0113945 or F879_RS0113950) or F879_RS0108530

17. Hydrolysis of Glycyl-L-tyrosine, EC 3.4.11.23
   Glycyl-L-tyrosine + H2O <=> Glycine + L-tyrosine  (cytosol)
   Genes: F879_RS0112230 or F879_RS0100045 or F879_RS0114480 or F879_RS0121815 or (F879_RS0113950 or F879_RS0113945) or F879_RS0108530

18. Gly-Cys aminopeptidase
   Gly-Cys + H2O => L-cysteine + Glycine  (cytosol)
   Genes: F879_RS0112230 or F879_RS0100045 or F879_RS0114480 or F879_RS0121815 or (F879_RS0113945 or F879_RS0113950) or F879_RS0108530

Genes: F879_RS0112230, F879_RS0100045, F879_RS0114480, F879_RS0121815, F879_RS0113950, F879_RS0113945, F879_RS0108530

Subsystem: Peptide metabolism